temp_beforeGIMME (diCenzo-Lab/011_2023_Soybean_FBA): Reactions with no subsystem (part 5 of 17)
Organism: an organism or community that the file does not name
2411 reactions and 8792 genes.

- Nodule_GDP-4-DEHYDRO-6-DEOXY-D-MANNOSE + Nodule_MNXM1 + Nodule_NADPH → Nodule_CPD-13118 + Nodule_NADP in the cytosol. Nodule_R_1.1.1.271-RXN_c, encoded by Nodule_GN7V-59843 or Nodule_GN7V-61539.
- Nodule_GAP + Nodule_MNXM2 + Nodule_NADP → Nodule_MNXM126 + 2 Nodule_MNXM1 + Nodule_NADPH in the cytosol. Nodule_R_1.2.1.9-RXN_c, encoded by Nodule_GN7V-40845 or Nodule_GN7V-59457 or Nodule_GN7V-59982.
- Nodule_MNXM126 + Nodule_MNXM2 → Nodule_GLYCERATE + Nodule_MNXM9 in the cytosol. Nodule_R_3-PHOSPHOGLYCERATE-PHOSPHATASE-RXN_c, encoded by Nodule_GN7V-42958.
- Nodule_FRUCTOSE-6P + Nodule_PPI ⇌ Nodule_FRUCTOSE-16-DIPHOSPHATE + Nodule_MNXM1 + Nodule_MNXM9 in the cytosol. Nodule_R_2.7.1.90-RXN_c, encoded by Nodule_GN7V-41729 or Nodule_GN7V-42592 or Nodule_GN7V-43959 or Nodule_GN7V-44369 or Nodule_GN7V-51164 or Nodule_GN7V-52282 or Nodule_GN7V-52417 or Nodule_GN7V-52437 or Nodule_GN7V-54647 or Nodule_GN7V-55758 or Nodule_GN7V-55937 or Nodule_GN7V-63268.
- Nodule_FRUCTOSE-16-DIPHOSPHATE ⇌ Nodule_DIHYDROXY-ACETONE-PHOSPHATE + Nodule_GAP in the cytosol. Nodule_R_F16ALDOLASE-RXN_c, encoded by Nodule_GN7V-64230 or Nodule_GN7V-58287 or Nodule_GN7V-51992 or Nodule_GN7V-61737 or Nodule_GN7V-51502 or Nodule_GN7V-56214 or Nodule_GN7V-58257 or Nodule_GN7V-50120 or Nodule_GN7V-55582 or Nodule_GN7V-48939 or Nodule_GN7V-48629 or Nodule_GN7V-52776 or Nodule_GN7V-44396 or Nodule_GN7V-52823 or Nodule_GN7V-40724.
- Nodule_DIHYDROXY-ACETONE-PHOSPHATE + Nodule_MNXM1 + Nodule_NADPH → Nodule_GLYCEROL-3P + Nodule_NADP in the cytosol. Nodule_R_GLYC3PDEHYDROGBIOSYN-RXN_c, no gene assigned.
- Nodule_GLYCEROL-3P + Nodule_NAD → Nodule_DIHYDROXY-ACETONE-PHOSPHATE + Nodule_MNXM1 + Nodule_NADH in the cytosol. Nodule_R_1.1.1.8-RXN_c, encoded by Nodule_GN7V-67010 or Nodule_GN7V-60057 or Nodule_GN7V-57581 or Nodule_GN7V-49415 or Nodule_GN7V-41770 or Nodule_GN7V-61850 or Nodule_GN7V-43022 or Nodule_GN7V-56767 or Nodule_GN7V-64220 or Nodule_GN7V-43067 or Nodule_GN7V-45853.
- Nodule_GAP ⇌ Nodule_DIHYDROXY-ACETONE-PHOSPHATE in the cytosol. Nodule_R_TRIOSEPISOMERIZATION-RXN_c, encoded by Nodule_GN7V-41195 or Nodule_GN7V-43566 or Nodule_GN7V-43698 or Nodule_GN7V-44268 or Nodule_GN7V-44948 or Nodule_GN7V-49009.
- Nodule_3-HYDROXY-3-METHYL-GLUTARYL-COA + 2 Nodule_MNXM1 + 2 Nodule_NADPH → Nodule_CO-A + Nodule_MEVALONATE + 2 Nodule_NADP in the cytosol. Nodule_R_1.1.1.34-RXN_c, encoded by Nodule_GN7V-40990 or Nodule_GN7V-42086 or Nodule_GN7V-42849 or Nodule_GN7V-46487 or Nodule_GN7V-48396 or Nodule_GN7V-55421 or Nodule_GN7V-56510 or Nodule_GN7V-57328.
- Nodule_CO-A + Nodule_NAD + Nodule_PALMITALDEHYDE → Nodule_MNXM1 + Nodule_NADH + Nodule_PALMITYL-COA in the cytosol. Nodule_R_1.2.1.42-RXN_c, encoded by Nodule_GN7V-60693 or Nodule_GN7V-66178.
- Nodule_4-COUMAROYLQUINATE + Nodule_MNXM1 + Nodule_MNXM4 + Nodule_NADPH → Nodule_CAFFEOYLQUINATE + Nodule_MNXM2 + Nodule_NADP in the cytosol. Nodule_R_1.14.13.36-RXN_c, encoded by Nodule_GN7V-41511.
- Nodule_CAFFEOYLQUINATE + Nodule_CO-A → Nodule_CAFFEOYL-COA + Nodule_QUINATE in the cytosol. Nodule_R_RXN-2622_c, encoded by Nodule_GN7V-64351 or Nodule_GN7V-53575 or Nodule_GN7V-64695 or Nodule_GN7V-65366 or Nodule_GN7V-65445 or Nodule_GN7V-65910.
- Nodule_CAFFEOYL-COA + Nodule_S-ADENOSYLMETHIONINE → Nodule_ADENOSYL-HOMO-CYS + Nodule_FERULOYL-COA + Nodule_MNXM1 in the cytosol. Nodule_R_CAFFEOYL-COA-O-METHYLTRANSFERASE-RXN_c, encoded by Nodule_GN7V-62489 or Nodule_GN7V-66006 or Nodule_GN7V-43417 or Nodule_GN7V-44088 or Nodule_GN7V-49716 or Nodule_GN7V-55094 or Nodule_GN7V-55471 or Nodule_GN7V-56146 or Nodule_GN7V-56670 or Nodule_GN7V-58831 or Nodule_GN7V-60969 or Nodule_GN7V-61761 or Nodule_GN7V-62361 or Nodule_GN7V-63765.
- Nodule_ADENOSYL-HOMO-CYS + Nodule_MNXM2 → Nodule_ADENOSINE + Nodule_HOMO-CYS in the cytosol. Nodule_R_ADENOSYLHOMOCYSTEINASE-RXN_c, encoded by Nodule_GN7V-42379 or Nodule_GN7V-46403 or Nodule_GN7V-58820 or Nodule_GN7V-62324.
- Nodule_ADENOSINE + Nodule_MNXM1 + Nodule_MNXM2 → Nodule_INOSINE + Nodule_MNXM15 in the cytosol. Nodule_R_ADENODEAMIN-RXN_c, encoded by Nodule_GN7V-46139 or Nodule_GN7V-51541 or Nodule_GN7V-49933 or Nodule_GN7V-61558.
- Nodule_INOSINE + Nodule_MNXM2 → Nodule_HYPOXANTHINE + Nodule_MNXM242 in the cytosol. Nodule_R_INOSINE-NUCLEOSIDASE-RXN_c, encoded by Nodule_GN7V-57682 or Nodule_GN7V-61839 or Nodule_GN7V-53225 or Nodule_GN7V-50560 or Nodule_GN7V-64774 or Nodule_GN7V-65024 or Nodule_GN7V-65871 or Nodule_GN7V-65959 or Nodule_GN7V-66047 or Nodule_GN7V-67265.
- Nodule_HYPOXANTHINE + Nodule_MNXM295 ⇌ Nodule_INOSINE + Nodule_MNXM9 in the cytosol. Nodule_R_INOSINE-PHOSPHORYLASE_c, no gene assigned.
- Nodule_ATP + Nodule_INOSINE ⇌ Nodule_ADP + Nodule_IMP + Nodule_MNXM1 in the cytosol. Nodule_R_INOSINE-KINASE_c, no gene assigned.
- Nodule_IMP + Nodule_MNXM2 + Nodule_NAD → Nodule_MNXM1 + Nodule_NADH + Nodule_XANTHOSINE-5-PHOSPHATE in the cytosol. Nodule_R_IMP-DEHYDROG-RXN_c, encoded by Nodule_GN7V-49813 or Nodule_GN7V-59130.
- Nodule_CPD-1074 + Nodule_MNXM1 + Nodule_MNXM4 + Nodule_NADPH → Nodule_CPD-648 + Nodule_MNXM2 + Nodule_NADP in the cytosol. Nodule_R_1.14.13.42-RXN_c, no gene assigned.
- Nodule_CPD-12575 + Nodule_CPD-648 → Nodule_CPD-1042 + Nodule_MNXM1 + Nodule_UDP in the cytosol. Nodule_R_RXN-743_c, encoded by Nodule_GN7V-45278 or Nodule_GN7V-50535 or Nodule_GN7V-53134 or Nodule_GN7V-61634 or Nodule_GN7V-59645 or Nodule_GN7V-65199 or Nodule_GN7V-65415 or Nodule_GN7V-66473.
- Nodule_CPD-1042 + Nodule_MNXM2 → Nodule_CPD-648 + Nodule_GLC in the cytosol. Nodule_R_RXN-9588_c, no gene assigned.
- Nodule_ALPHA-GLUCOSE ⇌ Nodule_GLC in the cytosol. Nodule_R_ALDOSE-1-EPIMERASE-RXN_c, encoded by Nodule_GN7V-45980 or Nodule_GN7V-45849 or Nodule_GN7V-51746 or Nodule_GN7V-45616 or Nodule_GN7V-61396 or Nodule_GN7V-50779 or Nodule_GN7V-56849 or Nodule_GN7V-44663 or Nodule_GN7V-47563 or Nodule_GN7V-51415 or Nodule_GN7V-42235.
- Nodule_GLC ⇌ Nodule_FRU in the cytosol. Nodule_R_GLUCISOM-RXN_c, no gene assigned.
- Nodule_FRU + Nodule_UDP-GLUCOSE ⇌ Nodule_MNXM167 + Nodule_MNXM1 + Nodule_UDP in the cytosol. Nodule_R_SUCROSE-SYNTHASE-RXN_c, encoded by Nodule_GN7V-40536 or Nodule_GN7V-45788 or Nodule_GN7V-52256 or Nodule_GN7V-53194 or Nodule_GN7V-56389 or Nodule_GN7V-58245 or Nodule_GN7V-60190 or Nodule_GN7V-60612 or Nodule_GN7V-60904.
- Nodule_CPD-458 + Nodule_MNXM167 → Nodule_CPD-1099 + Nodule_MYO-INOSITOL in the cytosol. Nodule_R_2.4.1.82-RXN_c, encoded by Nodule_GN7V-44713 or Nodule_GN7V-56735 or Nodule_GN7V-58657 or Nodule_GN7V-54089 or Nodule_GN7V-56545 or Nodule_GN7V-55550 or Nodule_GN7V-48268 or Nodule_GN7V-53410 or Nodule_GN7V-48532 or Nodule_GN7V-53469 or Nodule_GN7V-52423 or Nodule_GN7V-60720 or Nodule_GN7V-58740.
- Nodule_CPD-1099 + Nodule_CPD-458 → Nodule_CPD-170 + Nodule_MYO-INOSITOL in the cytosol. Nodule_R_2.4.1.67-RXN_c, encoded by Nodule_GN7V-51278.
- Nodule_CPD-170 + Nodule_MNXM2 → Nodule_CPD-1099 + Nodule_MNXM390 in the cytosol. Nodule_R_RXN-11501_c, encoded by Nodule_GN7V-52423 or Nodule_GN7V-60720 or Nodule_GN7V-62060.
- Nodule_CPD-1099 + Nodule_MNXM2 → Nodule_MNXM167 + Nodule_MNXM390 in the cytosol. Nodule_R_RXN-11502_c, encoded by Nodule_GN7V-56545 or Nodule_GN7V-55550 or Nodule_GN7V-53410 or Nodule_GN7V-48532 or Nodule_GN7V-53469.
- Nodule_MNXM167 + Nodule_MNXM2 → Nodule_ALPHA-GLUCOSE + Nodule_BETA-D-FRUCTOSE in the cytosol. Nodule_R_RXN-1461_c, encoded by Nodule_GN7V-64654 or Nodule_GN7V-64800 or Nodule_GN7V-65382 or Nodule_GN7V-65484 or Nodule_GN7V-65620 or Nodule_GN7V-65687 or Nodule_GN7V-66198 or Nodule_GN7V-66205 or Nodule_GN7V-66635 or Nodule_GN7V-66689.
- Nodule_ALPHA-GLUCOSE + Nodule_ATP → Nodule_ADP + Nodule_ALPHA-GLC-6-P + Nodule_MNXM1 in the cytosol. Nodule_R_RXN-1685_c, no gene assigned.
- Nodule_ALPHA-GLC-6-P ⇌ Nodule_GLC-6-P in the cytosol. Nodule_R_GLUCOSE-6-PHOSPHATE-1-EPIMERASE-RXN_c, encoded by Nodule_GN7V-64688 or Nodule_GN7V-64791 or Nodule_GN7V-65614 or Nodule_GN7V-42137 or Nodule_GN7V-42636 or Nodule_GN7V-43451 or Nodule_GN7V-43818 or Nodule_GN7V-48477 or Nodule_GN7V-51142 or Nodule_GN7V-53247 or Nodule_GN7V-54964 or Nodule_GN7V-55315 or Nodule_GN7V-56609 or Nodule_GN7V-57634 or Nodule_GN7V-62995.
- Nodule_GLC-6-P + Nodule_NADP → Nodule_MNXM1 + Nodule_MNXM429 + Nodule_NADPH in the cytosol. Nodule_R_GLU6PDEHYDROG-RXN_c, encoded by Nodule_GN7V-45131 or Nodule_GN7V-46335 or Nodule_GN7V-47220 or Nodule_GN7V-49684 or Nodule_GN7V-53637 or Nodule_GN7V-55001 or Nodule_GN7V-57152 or Nodule_GN7V-60757 or Nodule_GN7V-61008 or Nodule_GN7V-63790.
- Nodule_MNXM158 + Nodule_MNXM1 + Nodule_NADPH → Nodule_DI-H-URACIL + Nodule_NADP in the cytosol. Nodule_R_1.3.1.2-RXN_c, encoded by Nodule_GN7V-46185 or Nodule_GN7V-64451.
- Nodule_DI-H-URACIL + Nodule_MNXM2 → Nodule_3-UREIDO-PROPIONATE + Nodule_MNXM1 in the cytosol. Nodule_R_DIHYDROPYRIMIDINASE-RXN_c, encoded by Nodule_GN7V-58556 or Nodule_GN7V-46360 or Nodule_GN7V-46313 or Nodule_GN7V-58484.
- Nodule_3-UREIDO-PROPIONATE + 2 Nodule_MNXM1 + Nodule_MNXM2 → Nodule_B-ALANINE + Nodule_MNXM13 + Nodule_MNXM15 in the cytosol. Nodule_R_BETA-UREIDOPROPIONASE-RXN_c, encoded by Nodule_GN7V-46576.
- Nodule_ATP + Nodule_B-ALANINE + Nodule_L-PANTOATE → Nodule_AMP + Nodule_MNXM1 + Nodule_PANTOTHENATE + Nodule_PPI in the cytosol. Nodule_R_PANTOATE-BETA-ALANINE-LIG-RXN_c, encoded by Nodule_GN7V-42423 or Nodule_GN7V-49893.
- Nodule_AMP + Nodule_MNXM2 → Nodule_ADENOSINE + Nodule_MNXM9 in the cytosol. Nodule_R_AMP-DEPHOSPHORYLATION-RXN_c, no gene assigned.
- Nodule_ADENOSINE + Nodule_ATP → Nodule_ADP + Nodule_AMP + Nodule_MNXM1 in the cytosol. Nodule_R_ADENOSINE-KINASE-RXN_c, encoded by Nodule_GN7V-66442 or Nodule_GN7V-49849 or Nodule_GN7V-51287 or Nodule_GN7V-51617 or Nodule_GN7V-52350 or Nodule_GN7V-53943.
- Nodule_AMP + 2 Nodule_MNXM1 + Nodule_Ox-Thioredoxin + Nodule_SO3 → Nodule_APS + Nodule_Red-Thioredoxin in the cytosol. Nodule_R_RXN-12019_c, encoded by Nodule_GN7V-57753 or Nodule_GN7V-57103 or Nodule_GN7V-53124.
- Nodule_APS + Nodule_ATP → Nodule_ADP + Nodule_MNXM1 + Nodule_PAPS in the cytosol. Nodule_R_ADENYLYLSULFKIN-RXN_c, encoded by Nodule_GN7V-42780 or Nodule_GN7V-42841 or Nodule_GN7V-44227 or Nodule_GN7V-46165 or Nodule_GN7V-46214 or Nodule_GN7V-51418.
- Nodule_METHYLENE-THF + Nodule_MNXM1 + Nodule_NADH → Nodule_5-METHYL-THF + Nodule_NAD in the cytosol. Nodule_R_1.5.1.20-RXN_c, encoded by Nodule_GN7V-52161 or Nodule_GN7V-63761.
- Nodule_MANNITOL + Nodule_NAD → Nodule_CPD-15373 + Nodule_MNXM1 + Nodule_NADH in the cytosol. Nodule_R_1.1.1.255-RXN_c, no gene assigned.
- Nodule_CPD-15373 ⇌ Nodule_MNXM182 in the cytosol. Nodule_R_RXN-14500_c, no gene assigned.
- Nodule_ATP + Nodule_MNXM182 → Nodule_ADP + Nodule_MANNOSE-6P + Nodule_MNXM1 in the cytosol. Nodule_R_MANNKIN-RXN_c, encoded by Nodule_GN7V-43253 or Nodule_GN7V-57088 or Nodule_GN7V-49822 or Nodule_GN7V-41644.
- Nodule_MANNOSE-6P + Nodule_MNXM1 + Nodule_NADPH → Nodule_MANNITOL-1P + Nodule_NADP in the cytosol. Nodule_R_MANNOSE-6-PHOSPHATE-6-REDUCTASE-RXN_c, encoded by Nodule_GN7V-40862.
- Nodule_MANNITOL-1P + Nodule_MNXM2 → Nodule_MANNITOL + Nodule_MNXM9 in the cytosol. Nodule_R_MANNITOL-1-PHOSPHATASE-RXN_c, no gene assigned.
- Nodule_GAP + Nodule_MNXM9 + Nodule_NAD ⇌ Nodule_DPG + Nodule_MNXM1 + Nodule_NADH in the cytosol. Nodule_R_GAPOXNPHOSPHN-RXN_c, encoded by Nodule_GN7V-46171 or Nodule_GN7V-44444 or Nodule_GN7V-54075 or Nodule_GN7V-57445 or Nodule_GN7V-53553 or Nodule_GN7V-66521 or Nodule_GN7V-45370 or Nodule_GN7V-47655 or Nodule_GN7V-49632 or Nodule_GN7V-51082 or Nodule_GN7V-51273 or Nodule_GN7V-56340 or Nodule_GN7V-58526 or Nodule_GN7V-58711 or Nodule_GN7V-59014 or Nodule_GN7V-60975.
- Nodule_2-KETOGLUTARATE + Nodule_MNXM1 + Nodule_MNXM78 + Nodule_NADPH → Nodule_MNXM2 + Nodule_NADP + Nodule_SACCHAROPINE in the cytosol. Nodule_R_1.5.1.8-RXN_c, encoded by Nodule_GN7V-48641 or Nodule_GN7V-59155.
- Nodule_MNXM2 + Nodule_NAD + Nodule_SACCHAROPINE → Nodule_2-KETOGLUTARATE + Nodule_MNXM1 + Nodule_MNXM78 + Nodule_NADH in the cytosol. Nodule_R_1.5.1.7-RXN_c, encoded by Nodule_GN7V-48641 or Nodule_GN7V-59155.
- Nodule_2-KETOGLUTARATE + Nodule_CPD-468 → Nodule_2K-ADIPATE + Nodule_MNXM89557 in the cytosol. Nodule_R_2-AMINOADIPATE-AMINOTRANSFERASE-RXN_c, no gene assigned.
- Nodule_2-KETOGLUTARATE + Nodule_MNXM32 ⇌ Nodule_MNXM23 + Nodule_MNXM89557 in the cytosol. Nodule_R_ALANINE-AMINOTRANSFERASE-RXN_c, encoded by Nodule_GN7V-46060 or Nodule_GN7V-51425 or Nodule_GN7V-59124 or Nodule_GN7V-53081 or Nodule_GN7V-64082 or Nodule_GN7V-42853.
- Nodule_MNXM23 + Nodule_MNXM97 ⇌ Nodule_MNXM32 + Nodule_PHENYL-PYRUVATE in the cytosol. Nodule_R_2.6.1.58-RXN_c, encoded by Nodule_GN7V-64082 or Nodule_GN7V-42853.
- Nodule_MALONATE-S-ALD + Nodule_MNXM32 → Nodule_B-ALANINE + Nodule_MNXM23 in the cytosol. Nodule_R_2.6.1.18-RXN_c, no gene assigned.
- Nodule_MNXM1 + Nodule_MNXM23 + Nodule_NADH → Nodule_D-LACTATE + Nodule_NAD in the cytosol. Nodule_R_DLACTDEHYDROGNAD-RXN_c, no gene assigned.
- Nodule_D-LACTATE + Nodule_Ubiquinones → Nodule_MNXM23 + Nodule_Ubiquinols in the cytosol. Nodule_R_DLACTDEHYDROGFAD-RXN_c, encoded by Nodule_GN7V-53640 or Nodule_GN7V-65979.
- Nodule_ATP + Nodule_MNXM23 + Nodule_MNXM9 → Nodule_AMP + Nodule_MNXM1 + Nodule_MNXM73 + Nodule_PPI in the cytosol. Nodule_R_PYRUVATEORTHOPHOSPHATE-DIKINASE-RXN_c, encoded by Nodule_GN7V-40995 or Nodule_GN7V-48382 or Nodule_GN7V-49935.
- Nodule_2-DEHYDROPANTOATE + Nodule_MNXM1 + Nodule_NADPH → Nodule_L-PANTOATE + Nodule_NADP in the cytosol. Nodule_R_2-DEHYDROPANTOATE-REDUCT-RXN_c, no gene assigned.
- Nodule_MNXM325 + Nodule_NADP → Nodule_MNXM13 + Nodule_NADPH + Nodule_RIBULOSE-5P in the cytosol. Nodule_R_6PGLUCONDEHYDROG-RXN_c, no gene assigned.
- Nodule_MNXM60 ⇌ Nodule_MNXM13 + Nodule_MNXM2 in the cytosol. Nodule_R_CARBODEHYDRAT-RXN_c, encoded by Nodule_GN7V-52409 or Nodule_GN7V-50198 or Nodule_GN7V-52106 or Nodule_GN7V-45803 or Nodule_GN7V-45691 or Nodule_GN7V-52386 or Nodule_GN7V-45577 or Nodule_GN7V-60314 or Nodule_GN7V-57446 or Nodule_GN7V-57375 or Nodule_GN7V-63087 or Nodule_GN7V-45033 or Nodule_GN7V-44947 or Nodule_GN7V-62856 or Nodule_GN7V-46626 or Nodule_GN7V-43690 or Nodule_GN7V-54503 or Nodule_GN7V-43424 or Nodule_GN7V-49102 or Nodule_GN7V-42740 or Nodule_GN7V-54558 or Nodule_GN7V-54085 or Nodule_GN7V-54082 or Nodule_GN7V-41538 or Nodule_GN7V-41086 or Nodule_GN7V-56359 or Nodule_GN7V-46571 or Nodule_GN7V-65903 or Nodule_GN7V-66232 or Nodule_GN7V-66600 or Nodule_GN7V-66645.
- Nodule_NADP + Nodule_THREO-DS-ISO-CITRATE ⇌ Nodule_2-KETOGLUTARATE + Nodule_MNXM13 + Nodule_NADPH in the cytosol. Nodule_R_ISOCITDEH-RXN_c, encoded by Nodule_GN7V-41191 or Nodule_GN7V-41964 or Nodule_GN7V-49349 or Nodule_GN7V-50896 or Nodule_GN7V-54368 or Nodule_GN7V-59138.
- Nodule_2-KETOGLUTARATE + Nodule_MNXM42 ⇌ Nodule_MNXM89557 + Nodule_OXALACETIC_ACID in the cytosol. Nodule_R_ASPAMINOTRANS-RXN_c, encoded by Nodule_GN7V-55492 or Nodule_GN7V-63780 or Nodule_GN7V-48344 or Nodule_GN7V-50509 or Nodule_GN7V-62172 or Nodule_GN7V-48800 or Nodule_GN7V-43846 or Nodule_GN7V-49869 or Nodule_GN7V-49377 or Nodule_GN7V-47897 or Nodule_GN7V-47759 or Nodule_GN7V-47635 or Nodule_GN7V-61625 or Nodule_GN7V-50050 or Nodule_GN7V-42854 or Nodule_GN7V-64674.
- Nodule_2-KETOGLUTARATE + Nodule_MNXM199 ⇌ Nodule_2-KETO-ISOVALERATE + Nodule_MNXM89557 in the cytosol. Nodule_R_BRANCHED-CHAINAMINOTRANSFERVAL-RXN_c, encoded by Nodule_GN7V-55135 or Nodule_GN7V-61045.
- Nodule_2-KETO-ISOVALERATE + Nodule_METHYLENE-THF + Nodule_MNXM2 → Nodule_2-DEHYDROPANTOATE + Nodule_THF in the cytosol. Nodule_R_3-CH3-2-OXOBUTANOATE-OH-CH3-XFER-RXN_c, encoded by Nodule_GN7V-53644 or Nodule_GN7V-55909 or Nodule_GN7V-56312.
- Nodule_ATP + Nodule_GLT-tRNAs + Nodule_MNXM1 + Nodule_MNXM89557 → Nodule_AMP + Nodule_Charged-GLT-tRNAs + Nodule_PPI in the cytosol. Nodule_R_GLURS-RXN_c, encoded by Nodule_GN7V-66667 or Nodule_GN7V-40866 or Nodule_GN7V-41380 or Nodule_GN7V-50443 or Nodule_GN7V-52622 or Nodule_GN7V-61448.
- Nodule_GLC-1-P + Nodule_MNXM1 + Nodule_UTP ⇌ Nodule_CPD-12575 + Nodule_PPI in the cytosol. Nodule_R_GLUC1PURIDYLTRANS-RXN_c, encoded by Nodule_GN7V-64723 or Nodule_GN7V-65436 or Nodule_GN7V-65589 or Nodule_GN7V-65596 or Nodule_GN7V-66439 or Nodule_GN7V-40817 or Nodule_GN7V-45228 or Nodule_GN7V-45456 or Nodule_GN7V-47282 or Nodule_GN7V-49374 or Nodule_GN7V-50179 or Nodule_GN7V-58655 or Nodule_GN7V-58921 or Nodule_GN7V-61156.
- Nodule_CONIFERYL-ALCOHOL + Nodule_CPD-12575 → Nodule_CPD-1777 + Nodule_MNXM1 + Nodule_UDP in the cytosol. Nodule_R_2.4.1.111-RXN_c, encoded by Nodule_GN7V-42717 or Nodule_GN7V-55129 or Nodule_GN7V-46804 or Nodule_GN7V-42579 or Nodule_GN7V-53610 or Nodule_GN7V-41356 or Nodule_GN7V-58566.
- Nodule_CPD-1777 + Nodule_MNXM2 → Nodule_CONIFERYL-ALCOHOL + Nodule_GLC in the cytosol. Nodule_R_CONIFERIN-BETA-GLUCOSIDASE-RXN_c, encoded by Nodule_GN7V-62371 or Nodule_GN7V-60051 or Nodule_GN7V-52659.
- Nodule_ATP + Nodule_GLC → Nodule_ADP + Nodule_GLC-6-P + Nodule_MNXM1 in the cytosol. Nodule_R_GLUCOKIN-RXN_c, encoded by Nodule_GN7V-64116 or Nodule_GN7V-49301.
- Nodule_GLC-6-P + Nodule_MNXM2 → Nodule_GLC + Nodule_MNXM9 in the cytosol. Nodule_R_GLUCOSE-6-PHOSPHATASE-RXN_c, encoded by Nodule_GN7V-42958.
- Nodule_CPD-14553 + Nodule_GLC → Nodule_LACTOSE + Nodule_MNXM1 + Nodule_UDP in the cytosol. Nodule_R_UDP-GLA-galactosyltransferase_c, no gene assigned.
- Nodule_LACTOSE + Nodule_MNXM2 → Nodule_GALACTOSE + Nodule_GLC in the cytosol. Nodule_R_BETAGALACTOSID-RXN_c, no gene assigned.
- Nodule_GALACTOSE → Nodule_MNXM390 in the cytosol. Nodule_R_ALDOSE1EPIM-RXN_c, no gene assigned.
- Nodule_ATP + Nodule_MNXM390 → Nodule_ADP + Nodule_GALACTOSE-1P + Nodule_MNXM1 in the cytosol. Nodule_R_GALACTOKIN-RXN_c, encoded by Nodule_GN7V-56430 or Nodule_GN7V-58281 or Nodule_GN7V-58897.
- Nodule_CPD-12575 + Nodule_GALACTOSE-1P → Nodule_CPD-14553 + Nodule_GLC-1-P in the cytosol. Nodule_R_GALACTURIDYLYLTRANS-RXN_c, no gene assigned.
- Nodule_CPD-14553 + Nodule_MYO-INOSITOL → Nodule_CPD-458 + Nodule_MNXM1 + Nodule_UDP in the cytosol. Nodule_R_2.4.1.123-RXN_c, encoded by Nodule_GN7V-41491 or Nodule_GN7V-54639 or Nodule_GN7V-56099 or Nodule_GN7V-57058 or Nodule_GN7V-58483 or Nodule_GN7V-62267 or Nodule_G-9692.
- Nodule_4-METHYL-MYO-INOSITOL + Nodule_CPD-458 → Nodule_CPD-8058 + Nodule_MYO-INOSITOL in the cytosol. Nodule_R_RXN-8281_c, encoded by Nodule_GN7V-51278 or Nodule_GN7V-58740.
- Nodule_CPD-1099 + Nodule_CPD-8058 → Nodule_4-METHYL-MYO-INOSITOL + Nodule_CPD-170 in the cytosol. Nodule_R_RXN-8282_c, encoded by Nodule_GN7V-51278.
- 2 Nodule_CPD-170 → Nodule_CPD-1099 + Nodule_CPD-8065 in the cytosol. Nodule_R_RXN-8286_c, encoded by Nodule_GN7V-57784 or Nodule_GN7V-55092 or Nodule_GN7V-53731 or Nodule_GN7V-42003.
- 2 Nodule_CPD-1099 → Nodule_CPD-170 + Nodule_MNXM167 in the cytosol. Nodule_R_RXN-8287_c, encoded by Nodule_GN7V-57784 or Nodule_GN7V-55092 or Nodule_GN7V-53731 or Nodule_GN7V-42003.
- Nodule_CPD-8065 + Nodule_MNXM2 → Nodule_CPD-170 + Nodule_MNXM390 in the cytosol. Nodule_R_Verbascose-Degradation_c, no gene assigned.
- Nodule_ATP + Nodule_MYO-INOSITOL → Nodule_1-L-MYO-INOSITOL-1-P + Nodule_ADP + Nodule_MNXM1 in the cytosol. Nodule_R_MYO-INOSITOL-1-KINASE-RXN_c, encoded by Nodule_GN7V-56921 or Nodule_GN7V-62229.
- Nodule_1-L-MYO-INOSITOL-1-P + Nodule_MNXM2 → Nodule_MNXM9 + Nodule_MYO-INOSITOL in the cytosol. Nodule_R_MYO-INOSITOL-1OR-4-MONOPHOSPHATASE-RXN_c, encoded by Nodule_GN7V-62723 or Nodule_GN7V-47104 or Nodule_GN7V-55181 or Nodule_GN7V-60803 or Nodule_GN7V-41122 or Nodule_GN7V-57272.
- Nodule_GDP-MANNOSE + Nodule_MNXM9 → Nodule_GDP + Nodule_MNXM1 + Nodule_MNXM721 in the cytosol. Nodule_R_MANNPGUANYLTRANGDP-RXN_c, encoded by Nodule_GN7V-64368 or Nodule_GN7V-42813 or Nodule_GN7V-51872 or Nodule_GN7V-60188 or Nodule_GN7V-53871 or Nodule_GN7V-53190.
- Nodule_GDP + Nodule_Red-Thioredoxin → Nodule_DGDP + Nodule_MNXM2 + Nodule_Ox-Thioredoxin in the cytosol. Nodule_R_GDPREDUCT-RXN_c, no gene assigned.
- Nodule_DGDP + Nodule_MNXM2 → Nodule_DGMP + Nodule_MNXM1 + Nodule_MNXM9 in the cytosol. Nodule_R_RXN-14218_c, no gene assigned.
- Nodule_ATP + Nodule_DGMP → Nodule_ADP + Nodule_DGDP in the cytosol. Nodule_R_GMKALT-RXN_c, no gene assigned.
- Nodule_ATP + Nodule_MNXM1 + Nodule_NICOTINAMIDE_NUCLEOTIDE → Nodule_NAD + Nodule_PPI in the cytosol. Nodule_R_2.7.7.1-RXN_c, encoded by Nodule_GN7V-67005 or Nodule_GN7V-41394 or Nodule_GN7V-46041 or Nodule_GN7V-51385 or Nodule_GN7V-56116.
- Nodule_MNXM98 + Nodule_NAD → Nodule_MNXM13 + Nodule_MNXM23 + Nodule_NADH in the cytosol. Nodule_R_1.1.1.39-RXN_c, encoded by Nodule_GN7V-65118 or Nodule_GN7V-66156 or Nodule_GN7V-41345 or Nodule_GN7V-49591 or Nodule_GN7V-51064 or Nodule_GN7V-52043 or Nodule_GN7V-61403 or Nodule_GN7V-64324.
- Nodule_MNXM1 + Nodule_MNXM60 ⇌ Nodule_MNXM13 + Nodule_MNXM2 in the cytosol. Nodule_R_RXN0-5224_c, no gene assigned.
- Nodule_MNXM2 + Nodule_NAD + Nodule_SACCHAROPINE → Nodule_ALLYSINE + Nodule_MNXM1 + Nodule_MNXM89557 + Nodule_NADH in the cytosol. Nodule_R_1.5.1.9-RXN_c, encoded by Nodule_GN7V-48641 or Nodule_GN7V-59155.
- Nodule_ALLYSINE + Nodule_MNXM2 + Nodule_NAD → Nodule_CPD-468 + 2 Nodule_MNXM1 + Nodule_NADH in the cytosol. Nodule_R_ALLYSINE-DEHYDROG-RXN_c, no gene assigned.
- Nodule_GTP + Nodule_MNXM1 + Nodule_MNXM721 → Nodule_GDP-MANNOSE + Nodule_PPI in the cytosol. Nodule_R_2.7.7.13-RXN_c, encoded by Nodule_GN7V-42597 or Nodule_GN7V-46438 or Nodule_GN7V-47333 or Nodule_GN7V-51872 or Nodule_GN7V-54288 or Nodule_GN7V-60421 or Nodule_GN7V-60462 or Nodule_GN7V-63757 or Nodule_GN7V-64368.
- Nodule_GDP-MANNOSE → Nodule_GDP-4-DEHYDRO-6-DEOXY-D-MANNOSE + Nodule_MNXM2 in the cytosol. Nodule_R_GDPMANDEHYDRA-RXN_c, encoded by Nodule_GN7V-42885 or Nodule_GN7V-49966.
- Nodule_MNXM2 + Nodule_MNXM4 + Nodule_SPERMINE → Nodule_CPD-6082 + Nodule_MNXM22 + Nodule_SPERMIDINE in the cytosol. Nodule_R_1.5.3.17-RXN_c, encoded by Nodule_GN7V-57491 or Nodule_GN7V-57836 or Nodule_GN7V-43756 or Nodule_GN7V-62231 or Nodule_GN7V-44932 or Nodule_GN7V-60836 or Nodule_GN7V-47911 or Nodule_GN7V-46016 or Nodule_GN7V-41254 or Nodule_GN7V-53484 or Nodule_GN7V-59659 or Nodule_GN7V-53025 or Nodule_GN7V-40510 or Nodule_GN7V-58466.
- Nodule_CPD-6082 + Nodule_MNXM2 + Nodule_NAD → Nodule_B-ALANINE + 2 Nodule_MNXM1 + Nodule_NADH in the cytosol. Nodule_R_RXN-12332_c, encoded by Nodule_GN7V-50376 or Nodule_GN7V-48797.
- Nodule_CTP + Nodule_MNXM1 + Nodule_MNXM229 → Nodule_CDP-CHOLINE + Nodule_PPI in the cytosol. Nodule_R_2.7.7.15-RXN_c, encoded by Nodule_GN7V-42540 or Nodule_GN7V-48648 or Nodule_GN7V-50249 or Nodule_GN7V-52190 or Nodule_GN7V-59075.
- Nodule_CDP-CHOLINE + Nodule_MNXM2 → Nodule_CMP + 2 Nodule_MNXM1 + Nodule_MNXM229 in the cytosol. Nodule_R_RXN-9614_c, encoded by Nodule_GN7V-43267 or Nodule_GN7V-51997 or Nodule_GN7V-57560 or Nodule_GN7V-58090 or Nodule_GN7V-60814 or Nodule_GN7V-44671 or Nodule_GN7V-44283 or Nodule_GN7V-48534 or Nodule_GN7V-56133 or Nodule_GN7V-55516 or Nodule_GN7V-42929 or Nodule_GN7V-42526 or Nodule_GN7V-42049 or Nodule_GN7V-41469 or Nodule_GN7V-65185 or Nodule_GN7V-46601 or Nodule_GN7V-46975 or Nodule_GN7V-54403 or Nodule_GN7V-60608.
- Nodule_ATP + Nodule_CMP → Nodule_ADP + Nodule_CDP in the cytosol. Nodule_R_RXN-11832_c, encoded by Nodule_GN7V-57478 or Nodule_GN7V-53822 or Nodule_GN7V-57850 or Nodule_GN7V-54701.
- Nodule_CDP + Nodule_Red-Thioredoxin → Nodule_DCDP + Nodule_MNXM2 + Nodule_Ox-Thioredoxin in the cytosol. Nodule_R_CDPREDUCT-RXN_c, no gene assigned.
- Nodule_DCDP + Nodule_MNXM2 → Nodule_DCMP + Nodule_MNXM1 + Nodule_MNXM9 in the cytosol. Nodule_R_RXN-14187_c, no gene assigned.
- Nodule_DCMP + Nodule_MNXM1 + Nodule_MNXM2 → Nodule_DUMP + Nodule_MNXM15 in the cytosol. Nodule_R_DCMP-DEAMINASE-RXN_c, encoded by Nodule_GN7V-48991 or Nodule_GN7V-53292.
- Nodule_ATP + Nodule_MNXM15 + Nodule_MNXM42 → Nodule_AMP + Nodule_MNXM147 + Nodule_MNXM1 + Nodule_PPI in the cytosol. Nodule_R_ASNSYNA-RXN_c, encoded by Nodule_GN7V-64627 or Nodule_GN7V-65032 or Nodule_GN7V-45656 or Nodule_GN7V-47939 or Nodule_GN7V-52289 or Nodule_GN7V-53237 or Nodule_GN7V-56809 or Nodule_GN7V-60301 or Nodule_GN7V-62859.
- Nodule_MNXM147 + Nodule_MNXM2 → Nodule_MNXM15 + Nodule_MNXM42 in the cytosol. Nodule_R_ASPARAGHYD-RXN_c, encoded by Nodule_GN7V-45075 or Nodule_GN7V-50587 or Nodule_GN7V-49592 or Nodule_GN7V-55296 or Nodule_GN7V-42716 or Nodule_GN7V-53100 or Nodule_GN7V-62762.
- Nodule_MNXM2 + Nodule_MNXM89557 + Nodule_NADP ⇌ Nodule_2-KETOGLUTARATE + Nodule_MNXM15 + Nodule_MNXM1 + Nodule_NADPH in the cytosol. Nodule_R_GLUTAMATE-DEHYDROGENASE-NADP+-RXN_c, encoded by Nodule_GN7V-43745 or Nodule_GN7V-45912 or Nodule_GN7V-50276 or Nodule_GN7V-53809 or Nodule_GN7V-63547 or Nodule_GN7V-63988.
- Nodule_2-KETOGLUTARATE + Nodule_MNXM15 + Nodule_MNXM1 + Nodule_NADPH → Nodule_MNXM2 + Nodule_MNXM89557 + Nodule_NADP in the cytosol. Nodule_R_GLUTDEHYD-RXN_c, encoded by Nodule_GN7V-64873 or Nodule_GN7V-65326 or Nodule_GN7V-47341 or Nodule_GN7V-62346.
- Nodule_MNXM275 ⇌ Nodule_MNXM2 + Nodule_MNXM73 in the cytosol. Nodule_R_2PGADEHYDRAT-RXN_c, encoded by Nodule_GN7V-67025 or Nodule_GN7V-44854 or Nodule_GN7V-46590 or Nodule_GN7V-47221 or Nodule_GN7V-49356 or Nodule_GN7V-49637 or Nodule_GN7V-50400 or Nodule_GN7V-51954 or Nodule_GN7V-52425 or Nodule_GN7V-54890 or Nodule_GN7V-55581 or Nodule_GN7V-62851 or Nodule_GN7V-64362.
- Nodule_CPD-535 + Nodule_MNXM2 → Nodule_FRUCTOSE-6P + Nodule_MNXM9 in the cytosol. Nodule_R_3.1.3.46-RXN_c, encoded by Nodule_GN7V-63428 or Nodule_GN7V-54529 or Nodule_GN7V-41432 or Nodule_GN7V-41454 or Nodule_GN7V-45642 or Nodule_GN7V-47320 or Nodule_GN7V-56695.
- Nodule_ATP + Nodule_FRUCTOSE-6P → Nodule_ADP + Nodule_CPD-535 + Nodule_MNXM1 in the cytosol. Nodule_R_6-PHOSPHOFRUCTO-2-KINASE-RXN_c, encoded by Nodule_GN7V-41432 or Nodule_GN7V-41454 or Nodule_GN7V-45642 or Nodule_GN7V-47320 or Nodule_GN7V-54529 or Nodule_GN7V-56695 or Nodule_GN7V-63428.
- Nodule_GLC-1-P + Nodule_GTP + Nodule_MNXM1 → Nodule_GDP-D-GLUCOSE + Nodule_PPI in the cytosol. Nodule_R_2.7.7.34-RXN_c, no gene assigned.
- Nodule_GDP-D-GLUCOSE → Nodule_CELLULOSE + Nodule_GDP + Nodule_MNXM1 in the cytosol. Nodule_R_CELLULOSE-SYNTHASE-GDP-FORMING-RXN_c, encoded by Nodule_GN7V-51037 or Nodule_GN7V-62964 or Nodule_GN7V-47877 or Nodule_GN7V-57979 or Nodule_GN7V-41012 or Nodule_GN7V-46950.
- Nodule_GDP + Nodule_MNXM2 → Nodule_GMP + Nodule_MNXM1 + Nodule_MNXM9 in the cytosol. Nodule_R_GUANOSINE-DIPHOSPHATASE-RXN_c, no gene assigned.
- Nodule_ATP + Nodule_GMP → Nodule_ADP + Nodule_GDP in the cytosol. Nodule_R_GUANYL-KIN-RXN_c, encoded by Nodule_GN7V-66692 or Nodule_GN7V-40631 or Nodule_GN7V-50096 or Nodule_GN7V-50294 or Nodule_GN7V-50818 or Nodule_GN7V-56129 or Nodule_GN7V-56831.
- Nodule_GMP + Nodule_MNXM2 → Nodule_GUANOSINE + Nodule_MNXM9 in the cytosol. Nodule_R_RXN-7609_c, encoded by Nodule_GN7V-60417 or Nodule_GN7V-48929.
- Nodule_GUANOSINE + Nodule_MNXM1 + Nodule_MNXM2 → Nodule_MNXM15 + Nodule_XANTHOSINE in the cytosol. Nodule_R_GUANOSINE-DEAMINASE-RXN_c, no gene assigned.
- Nodule_ATP + Nodule_MNXM15 + Nodule_MNXM89557 → Nodule_ADP + Nodule_MNXM1 + Nodule_MNXM37 + Nodule_MNXM9 in the cytosol. Nodule_R_GLUTAMINESYN-RXN_c, encoded by Nodule_GN7V-47920 or Nodule_GN7V-50185 or Nodule_GN7V-50283 or Nodule_GN7V-53236 or Nodule_GN7V-55666 or Nodule_GN7V-56667 or Nodule_GN7V-56833 or Nodule_GN7V-56947 or Nodule_GN7V-57534 or Nodule_GN7V-60144 or Nodule_GN7V-61211 or Nodule_GN7V-61885 or Nodule_GN7V-63540 or Nodule_GN7V-63589.
- Nodule_DEHYDROSPHINGANINE + Nodule_MNXM1 + Nodule_NADPH → Nodule_CPD-13612 + Nodule_NADP in the cytosol. Nodule_R_3-DEHYDROSPHINGANINE-REDUCTASE-RXN_c, encoded by Nodule_GN7V-65246 or Nodule_GN7V-67003 or Nodule_GN7V-42081 or Nodule_GN7V-58504.
- Nodule_CPD-13612 + Nodule_NADP → Nodule_DEHYDROSPHINGANINE + Nodule_MNXM1 + Nodule_NADPH in the cytosol. Nodule_R_RXN-12644_c, encoded by Nodule_GN7V-42081 or Nodule_GN7V-58504.
- Nodule_ACETOACETYL-COA + Nodule_MNXM1 + Nodule_NADPH → Nodule_NADP + Nodule_S-3-HYDROXYBUTANOYL-COA in the cytosol. Nodule_R_3-HYDROXYBUTYRYL-COA-DEHYDROGENASE-RXN_c, encoded by Nodule_GN7V-46046 or Nodule_GN7V-61677.
- 2 Nodule_MNXM169 + Nodule_MNXM1 + Nodule_NADP → 2 Nodule_MNXM178 + Nodule_NADPH in the cytosol. Nodule_R_FLAVONADPREDUCT-RXN_c, encoded by Nodule_GN7V-42256 or Nodule_GN7V-51716 or Nodule_GN7V-52078.
- 2 Nodule_MNXM178 + Nodule_MNXM2 + Nodule_MNXM89557 → Nodule_2-KETOGLUTARATE + Nodule_MNXM15 + 2 Nodule_MNXM169 + 2 Nodule_MNXM1 in the cytosol. Nodule_R_RXN-12878_c, encoded by Nodule_GN7V-61857 or Nodule_GN7V-43205.
- Nodule_2-KETOGLUTARATE + Nodule_ACETYL-COA + Nodule_MNXM2 → Nodule_CO-A + Nodule_MNXM1 + Nodule_MNXM722779 in the cytosol. Nodule_R_HOMOCITRATE-SYNTHASE-RXN_c, encoded by Nodule_GN7V-46155 or Nodule_GN7V-52113 or Nodule_GN7V-45305 or Nodule_GN7V-61989 or Nodule_GN7V-54645 or Nodule_GN7V-60197 or Nodule_GN7V-54206 or Nodule_GN7V-42024 or Nodule_GN7V-52762 or Nodule_GN7V-54743.
- Nodule_ATP + Nodule_CO-A + Nodule_COUMARATE → Nodule_AMP + Nodule_P-COUMAROYL-COA + Nodule_PPI in the cytosol. Nodule_R_4-COUMARATE--COA-LIGASE-RXN_c, encoded by Nodule_GN7V-64294 or Nodule_GN7V-64041 or Nodule_GN7V-55874 or Nodule_GN7V-56289 or Nodule_GN7V-44532 or Nodule_GN7V-62463 or Nodule_GN7V-42736 or Nodule_GN7V-47330 or Nodule_GN7V-44586 or Nodule_GN7V-54983 or Nodule_GN7V-47573 or Nodule_GN7V-46125 or Nodule_GN7V-52216 or Nodule_GN7V-50622 or Nodule_GN7V-55463 or Nodule_GN7V-50616 or Nodule_GN7V-50615 or Nodule_GN7V-62128 or Nodule_GN7V-42917 or Nodule_GN7V-42246 or Nodule_GN7V-41835 or Nodule_GN7V-53578 or Nodule_GN7V-53269 or Nodule_GN7V-59036 or Nodule_GN7V-54556 or Nodule_GN7V-64859.
- Nodule_MNXM602 + Nodule_P-COUMAROYL-COA → Nodule_CO-A + Nodule_CPD-412 in the cytosol. Nodule_R_2.3.1.133-RXN_c, encoded by Nodule_GN7V-58092 or Nodule_GN7V-57698 or Nodule_GN7V-55372 or Nodule_GN7V-50370 or Nodule_GN7V-43990 or Nodule_GN7V-64351 or Nodule_GN7V-61876 or Nodule_GN7V-49808 or Nodule_GN7V-56075 or Nodule_GN7V-55278 or Nodule_GN7V-60590 or Nodule_GN7V-42848 or Nodule_GN7V-44519 or Nodule_GN7V-53575 or Nodule_GN7V-41728 or Nodule_GN7V-41140 or Nodule_GN7V-52180 or Nodule_GN7V-63044 or Nodule_GN7V-44942 or Nodule_GN7V-56656 or Nodule_GN7V-52217 or Nodule_GN7V-44461 or Nodule_GN7V-56294 or Nodule_GN7V-43907 or Nodule_GN7V-55858 or Nodule_GN7V-49708 or Nodule_GN7V-43366 or Nodule_GN7V-42892 or Nodule_GN7V-54892 or Nodule_GN7V-63725 or Nodule_GN7V-41725 or Nodule_GN7V-47742 or Nodule_GN7V-59236 or Nodule_GN7V-61678 or Nodule_GN7V-40812 or Nodule_GN7V-40809 or Nodule_GN7V-52789 or Nodule_GN7V-52687 or Nodule_GN7V-52645 or Nodule_GN7V-64695 or Nodule_GN7V-65136 or Nodule_GN7V-65910.
- Nodule_ATP + Nodule_CO-A + Nodule_FERULIC-ACID → Nodule_AMP + Nodule_FERULOYL-COA + Nodule_PPI in the cytosol. Nodule_R_6.2.1.34-RXN_c, encoded by Nodule_GN7V-64294 or Nodule_GN7V-64041 or Nodule_GN7V-55874 or Nodule_GN7V-56289 or Nodule_GN7V-44532 or Nodule_GN7V-62463 or Nodule_GN7V-42736 or Nodule_GN7V-47330.
- Nodule_FERULOYL-COA + Nodule_MNXM1 + Nodule_NADPH → Nodule_CO-A + Nodule_CONIFERYL-ALDEHYDE + Nodule_NADP in the cytosol. Nodule_R_RXN-1106_c, encoded by Nodule_GN7V-64188.
- 2 Nodule_ACETYL-COA ⇌ Nodule_ACETOACETYL-COA + Nodule_CO-A in the cytosol. Nodule_R_ACETYL-COA-ACETYLTRANSFER-RXN_c, encoded by Nodule_GN7V-51440 or Nodule_GN7V-48250 or Nodule_GN7V-47291 or Nodule_GN7V-40728.
- Nodule_ACETOACETYL-COA + Nodule_ACETYL-COA + Nodule_MNXM2 → Nodule_3-HYDROXY-3-METHYL-GLUTARYL-COA + Nodule_CO-A + Nodule_MNXM1 in the cytosol. Nodule_R_HYDROXYMETHYLGLUTARYL-COA-SYNTHASE-RXN_c, encoded by Nodule_GN7V-65369 or Nodule_GN7V-40939 or Nodule_GN7V-46547 or Nodule_GN7V-52676 or Nodule_GN7V-54948 or Nodule_GN7V-55225 or Nodule_GN7V-55817.
- Nodule_3-HYDROXY-3-METHYL-GLUTARYL-COA → Nodule_3-KETOBUTYRATE + Nodule_ACETYL-COA in the cytosol. Nodule_R_HYDROXYMETHYLGLUTARYL-COA-LYASE-RXN_c, encoded by Nodule_GN7V-45265 or Nodule_GN7V-53645 or Nodule_GN7V-56523 or Nodule_GN7V-61095 or Nodule_GN7V-62477.
- Nodule_ACETYL-COA + Nodule_ATP + Nodule_MNXM60 → Nodule_ADP + Nodule_MALONYL-COA + Nodule_MNXM1 + Nodule_MNXM9 in the cytosol. Nodule_R_ACETYL-COA-CARBOXYLTRANSFER-RXN_c, encoded by Nodule_GN7V-45360 or Nodule_GN7V-61331 or Nodule_GN7V-48703 or Nodule_GN7V-53174 or Nodule_GN7V-42384 or Nodule_GN7V-64177 or Nodule_GN7V-63156 or Nodule_GN7V-44892 or Nodule_GN7V-62788 or Nodule_GN7V-42756 or Nodule_GN7V-54808 or Nodule_GN7V-41209 or Nodule_GN7V-58839 or Nodule_GN7V-46696 or Nodule_GN7V-64824 or Nodule_GN7V-65108 or Nodule_GN7V-66203 or Nodule_GN7V-66686 or Nodule_GN7V-66858 or Nodule_GN7V-66982.
- Nodule_MALONYL-COA + 3 Nodule_MNXM1 + 2 Nodule_NADPH + Nodule_STEAROYL-COA → Nodule_CO-A + Nodule_CPD-9965 + Nodule_MNXM13 + Nodule_MNXM2 + 2 Nodule_NADP in the cytosol. Nodule_R_ICOSANOYL-COA-SYNTHASE-RXN-NADP_c, encoded by Nodule_GN7V-52410 or Nodule_GN7V-64364 or Nodule_GN7V-62654 or Nodule_GN7V-47295 or Nodule_GN7V-63250 or Nodule_GN7V-62192 or Nodule_GN7V-44162 or Nodule_GN7V-48266 or Nodule_GN7V-54198 or Nodule_GN7V-54131 or Nodule_GN7V-40991 or Nodule_GN7V-52669 or Nodule_GN7V-43123 or Nodule_GN7V-52953 or Nodule_GN7V-58706.
- Nodule_ATP + Nodule_CO-A + Nodule_MNXM131 → Nodule_ACETYL-COA + Nodule_ADP + Nodule_MNXM9 + Nodule_OXALACETIC_ACID in the cytosol. Nodule_R_ATP-CITRATE-PRO-S--LYASE-RXN_c, encoded by Nodule_GN7V-40936 or Nodule_GN7V-45274 or Nodule_GN7V-48631 or Nodule_GN7V-53058 or Nodule_GN7V-53768 or Nodule_GN7V-57385 or Nodule_GN7V-58292 or Nodule_GN7V-59896 or Nodule_GN7V-60578 or Nodule_GN7V-62431 or Nodule_GN7V-63846.
- Nodule_ACETYL-COA + Nodule_MNXM53 → Nodule_ACETYLSERINE + Nodule_CO-A in the cytosol. Nodule_R_SERINE-O-ACETTRAN-RXN_c, encoded by Nodule_GN7V-44308 or Nodule_GN7V-44907 or Nodule_GN7V-51161 or Nodule_GN7V-52357 or Nodule_GN7V-53129 or Nodule_GN7V-54891 or Nodule_GN7V-55149 or Nodule_GN7V-57443 or Nodule_GN7V-62125 or Nodule_GN7V-63283 or Nodule_GN7V-63617 or Nodule_GN7V-63880.
- Nodule_ACETYLSERINE + Nodule_HS → Nodule_ACET + Nodule_MNXM1 + Nodule_MNXM55 in the cytosol. Nodule_R_ACSERLY-RXN_c, encoded by Nodule_GN7V-50667 or Nodule_GN7V-42479 or Nodule_GN7V-51730 or Nodule_GN7V-63511 or Nodule_GN7V-57535 or Nodule_GN7V-44668 or Nodule_GN7V-56155 or Nodule_GN7V-49692 or Nodule_GN7V-42488 or Nodule_GN7V-63010 or Nodule_GN7V-52588 or Nodule_GN7V-63498 or Nodule_GN7V-47216 or Nodule_GN7V-42587 or Nodule_GN7V-47574 or Nodule_GN7V-54571 or Nodule_GN7V-56201 or Nodule_GN7V-48837 or Nodule_GN7V-58988.
- Nodule_ALA-tRNAs + Nodule_ATP + Nodule_MNXM1 + Nodule_MNXM32 → Nodule_AMP + Nodule_Charged-ALA-tRNAs + Nodule_PPI in the cytosol. Nodule_R_ALANINE--TRNA-LIGASE-RXN_c, encoded by Nodule_GN7V-65542 or Nodule_GN7V-67035 or Nodule_GN7V-47511 or Nodule_GN7V-52801 or Nodule_GN7V-56866 or Nodule_GN7V-64169.
- Nodule_MNXM2 + Nodule_PPI → Nodule_MNXM1 + 2 Nodule_MNXM9 in the cytosol. Nodule_R_INORGPYROPHOSPHAT-RXN_c, encoded by Nodule_GN7V-46444 or Nodule_GN7V-49466 or Nodule_GN7V-46090 or Nodule_GN7V-64113 or Nodule_GN7V-62885 or Nodule_GN7V-45335 or Nodule_GN7V-56475 or Nodule_GN7V-59272 or Nodule_GN7V-47792 or Nodule_GN7V-47565 or Nodule_GN7V-47076 or Nodule_GN7V-53102 or Nodule_GN7V-53619 or Nodule_GN7V-65081 or Nodule_GN7V-65632 or Nodule_GN7V-66359 or Nodule_GN7V-41666 or Nodule_GN7V-42119 or Nodule_GN7V-43763 or Nodule_GN7V-45923 or Nodule_GN7V-49114 or Nodule_GN7V-49735 or Nodule_GN7V-50412 or Nodule_GN7V-51924 or Nodule_GN7V-52041 or Nodule_GN7V-52653 or Nodule_GN7V-52861 or Nodule_GN7V-54500 or Nodule_GN7V-55259 or Nodule_GN7V-55782 or Nodule_GN7V-56148 or Nodule_GN7V-56190 or Nodule_GN7V-56434 or Nodule_GN7V-58080 or Nodule_GN7V-59401 or Nodule_GN7V-59535 or Nodule_GN7V-60217 or Nodule_GN7V-60448 or Nodule_GN7V-60665 or Nodule_GN7V-61407 or Nodule_GN7V-63272 or Nodule_GN7V-64459.
- Nodule_MNXM303 + Nodule_NAD ⇌ Nodule_MNXM1 + Nodule_MNXM75 + Nodule_NADH in the cytosol. Nodule_R_ALCOHOL-DEHYDROG-RXN_c, no gene assigned.
- Nodule_ALLANTOATE + 2 Nodule_MNXM1 + Nodule_MNXM2 → Nodule_CPD0-2298 + Nodule_MNXM13 + Nodule_MNXM15 in the cytosol. Nodule_R_ALLANTOATE-DEIMINASE-RXN_c, encoded by Nodule_GN7V-46847 or Nodule_GN7V-54054.
- Nodule_CPD0-2298 + Nodule_MNXM2 → Nodule_CPD-1091 + Nodule_MNXM15 in the cytosol. Nodule_R_URUR-RXN_c, encoded by Nodule_GN7V-54172 or Nodule_GN7V-59359.
- Nodule_CPD-1091 + 2 Nodule_MNXM1 + Nodule_MNXM2 → Nodule_GLYOX + Nodule_MNXM13 + 2 Nodule_MNXM15 in the cytosol. Nodule_R_UREIDOGLYCOLATE-HYDROLASE-RXN_c, encoded by Nodule_GN7V-43624 or Nodule_GN7V-47325 or Nodule_GN7V-60603.
- Nodule_CPD-1091 ⇌ Nodule_GLYOX + Nodule_MNXM117 in the cytosol. Nodule_UREIDOGLYCOLATE-LYASE-RXN_c, no gene assigned.
- Nodule_MNXM117 + 2 Nodule_MNXM1 + Nodule_MNXM2 → Nodule_MNXM13 + 2 Nodule_MNXM15 in the cytosol. Nodule_R_UREASE-RXN_c, encoded by Nodule_GN7V-47082 or Nodule_GN7V-56355 or Nodule_GN7V-60414.
- Nodule_ATP + Nodule_MNXM15 + Nodule_XANTHOSINE-5-PHOSPHATE → Nodule_AMP + Nodule_GMP + 2 Nodule_MNXM1 + Nodule_PPI in the cytosol. Nodule_R_GMP-SYN-NH3-RXN_c, no gene assigned.